Lactobacillus parafarraginis F0439 (Tjmoutinho/Lactobacillus): Propanoate metabolism
Organism: Lentilactobacillus parafarraginis F0439
7 reactions and 9 genes.
The model file names no subsystems; reactions are grouped by the subsystem or pathway that their identifiers have in BiGG, VMH, KEGG or MetaCyc, so a group may be only a fragment of its pathway.

1. (S)-2-Methyl-3-oxopropanoyl-CoA:pyruvate carboxyltransferase (rxn00678_c), EC 2.1.3.1
   Pyruvate + D-methylmalonyl-CoA <-> Oxaloacetate + Propionyl-CoA  (cytosol)
   Genes: 797515_._3_._peg_._1821

2. Malonyl-CoA:pyruvate carboxytransferase (rxn00258_c), EC 2.1.3.1
   Pyruvate + Malonyl-CoA <-> Acetyl-CoA + Oxaloacetate  (cytosol)
   Genes: 797515_._3_._peg_._1821

3. propanoyl-CoA:phosphate propanoyltransferase (rxn00670_c), EC 2.3.1.-, 2.3.1.222, 2.3.1.8
   Phosphate + Propionyl-CoA <-> CoA + Propionyl phosphate  (cytosol)
   Genes: 797515_._3_._peg_._1665

4. ATP:propanoate phosphotransferase (rxn00985_c), EC 2.7.2.1, 2.7.2.15
   ATP + Propionate <-> ADP + Propionyl phosphate  (cytosol)
   Genes: 797515_._3_._peg_._1421 or 797515_._3_._peg_._2501

5. 3-oxopropanoate:NADP+ oxidoreductase (CoA-malonylating) (rxn00532_c), EC 1.2.1.-, 1.2.1.18, 1.2.1.75
   NADP + CoA + 3-Oxopropanoate <-> NADPH + H+ + Malonyl-CoA  (cytosol)
   Genes: 797515_._3_._peg_._1287

6. Propane-1,3-diol:NAD+ 1-oxidoreductase (rxn01710_c), EC 1.1.1.1, 1.1.1.202
   NADH + H+ + Propanal <-> NAD + Optal  (cytosol)
   Genes: 797515_._3_._peg_._1049

7. 2-Hydroxybutyrate:NAD+ oxidoreductase (rxn00741_c), EC 1.1.1.27
   NAD + 2-Hydroxybutyrate <-> NADH + H+ + 2-Oxobutyrate  (cytosol)
   Genes: 797515_._3_._peg_._1619 or 797515_._3_._peg_._1719 or 797515_._3_._peg_._2156

Genes: 797515_._3_._peg_._1821, 797515_._3_._peg_._1287, 797515_._3_._peg_._1665, 797515_._3_._peg_._1421, 797515_._3_._peg_._2501, 797515_._3_._peg_._1049, 797515_._3_._peg_._1619, 797515_._3_._peg_._1719, 797515_._3_._peg_._2156